Lactobacillus ozensis DSM 23829 = JCM 17196 (Tjmoutinho/Lactobacillus): Arginine and proline metabolism
Organism: Apilactobacillus ozensis DSM 23829 = JCM 17196
7 reactions and 4 genes.
The model file names no subsystems; reactions are grouped by the subsystem or pathway that their identifiers have in BiGG, VMH, KEGG or MetaCyc, so a group may be only a fragment of its pathway.

reaction | equation | compartment | EC | gene rule | PMID
L-ornithine carboxy-lyase (putrescine-forming) | Ornithine + H+ -> CO2 + Putrescine | cytosol | 4.1.1.17 | 1423781_._3_._peg_._598 or 1423781_._3_._peg_._599 | -
L-glutamate 5-semialdehyde dehydratase (spontaneous) | L-Glutamate5-semialdehyde -> H2O + H+ + 1-Pyrroline-5-carboxylate | cytosol | - | - | -
L-Proline:NADP+ 5-oxidoreductase | NADP + L-Proline <-> NADPH + 2 H+ + 1-Pyrroline-5-carboxylate | cytosol | 1.5.1.2 | 1423781_._3_._peg_._1408 | -
L-Proline:NAD+ 5-oxidoreductase | NAD + L-Proline <-> NADH + 2 H+ + 1-Pyrroline-5-carboxylate | cytosol | 1.5.1.2 | 1423781_._3_._peg_._1408 | -
gamma-glutamyl-gamma aminobutyric acid dehydrogenase | H2O + NADP + gamma-glutamyl-gamma-butyraldehyde -> NADPH + 2 H+ + gamma-Glutamyl-GABA | cytosol | 1.2.1.- | 1423781_._3_._peg_._591 | -
4-aminobutanal:NAD+ 1-oxidoreductase | H2O + NAD + 4-Aminobutanal -> NADH + 2 H+ + GABA | cytosol | 1.2.1.-, 1.2.1.19, 1.2.1.3 | 1423781_._3_._peg_._591 | -
rxn05126 | H2O + NAD + gamma-glutamyl-gamma-butyraldehyde -> NADH + 2 H+ + gamma-Glutamyl-GABA | cytosol | 1.2.1.- | 1423781_._3_._peg_._591 | -

Genes: 1423781_._3_._peg_._598, 1423781_._3_._peg_._599, 1423781_._3_._peg_._591, 1423781_._3_._peg_._1408